AGORA2 Lactobacillus paracasei subsp paracasei Lpp225: Glycerophospholipid metabolism
Organism: Lactobacillus paracasei subsp paracasei Lpp225
134 reactions and 62 genes.
Reactions are grouped by the subsystem they have in other AGORA2 strains.

1. 2-Acetyl-1-alkyl-sn-glycerol acetylhydrolase
   1-Alkyl-2-acetyl-sn-glycerol + H2O <=> 1-Alkyl-sn-glycerol + Acetate + H+  (cytoplasm)
   Genes: WP_032799905.1

2. 14-methyl-hexa-decanoyl-ACP[acyl-carrier-protein] transferase, EC 2.3.1.180
   14-methyl-hexa-decanoyl-ACP + CoA <=> acyl carrier protein + fa12coa,Anteiso-C17:0 CoA Anteisoheptadecanoyl-CoA  (cytoplasm)
   Genes: LPP225_RS06375

3. 2-methylbutanoyl-CoA[acyl-carrier-protein] transferase, EC 2.3.1.180
   2-methylbutanoyl-CoA(4-) + acyl carrier protein <=> 2-methylbutanoyl-ACP,2-methylbutyryl-ACP + CoA  (cytoplasm)
   Genes: LPP225_RS06375

4. 12-methyl-tetra-decanoyl-ACP[acyl-carrier-protein] transferase, EC 2.3.1.180
   12-methyl-tetra-decanoyl-ACP + CoA <=> acyl carrier protein + fa4coa,Anteiso-C15:0 CoA Anteisopentadecanoyl-CoA  (cytoplasm)
   Genes: LPP225_RS06375

5. 2-methylpropionyl-CoA[acyl-carrier-protein] transferase, EC 2.3.1.180
   acyl carrier protein + isobutyryl-CoA(4-) <=> 2-methylpropionyl-ACP,isobutyryl-ACP + CoA  (cytoplasm)
   Genes: LPP225_RS06375

6. 14-methyl-pentadecanoyl-ACP[acyl-carrier-protein] transferase, EC 2.3.1.180
   14-methyl-pentadecanoyl-ACP + CoA <=> acyl carrier protein + fa6coa,Iso-C16:0 CoA Isohexadecanoyl-CoA  (cytoplasm)
   Genes: LPP225_RS06375

7. 15-methyl-hexa-decanoyl-ACP[acyl-carrier-protein] transferase, EC 2.3.1.180
   15-methyl-hexa-decanoyl-ACP + CoA <=> acyl carrier protein + fa11coa, Iso-C17:0 CoA Isoheptadecanoyl-CoA  (cytoplasm)
   Genes: LPP225_RS06375

8. 13-methyl-tetra-decanoyl-ACP[acyl-carrier-protein] transferase, EC 2.3.1.180
   13-methyl-tetra-decanoyl-ACP + CoA <=> acyl carrier protein + fa3coa,Iso-C15:0 CoA Isopentadecanoyl-CoA  (cytoplasm)
   Genes: LPP225_RS06375

9. 12-methyl-tridecanoyl-ACP[acyl-carrier-protein] transferase, EC 2.3.1.180
   12-methyl-tridecanoyl-ACP + CoA <=> acyl carrier protein + fa1coa,Iso-C14:0 CoA Isotetradecanoyl-CoA  (cytoplasm)
   Genes: LPP225_RS06375

10. 3-methylbutanoyl-CoA[acyl-carrier-protein] transferase, EC 2.3.1.180
   acyl carrier protein + Isovaleryl-CoA <=> 3-methylbutanoyl-ACP,isovaleryl-ACP + CoA  (cytoplasm)
   Genes: LPP225_RS06375

11. hexadecanoyl-ACP[acyl-carrier-protein] transferase, EC 2.3.1.180
   CoA + Palmitoyl-ACP (n-C16:0ACP) <=> acyl carrier protein + Palmitoyl-CoA (n-C16:0CoA)  (cytoplasm)
   Genes: LPP225_RS06375

12. stearyl-ACP[acyl-carrier-protein] transferase, EC 2.3.1.180
   CoA + Octadecanoyl-ACP (n-C18:0ACP) <=> acyl carrier protein + Stearoyl-CoA (n-C18:0CoA)  (cytoplasm)
   Genes: LPP225_RS06375

13. tetradecanoyl-ACP[acyl-carrier-protein] transferase, EC 2.3.1.180
   CoA + Myristoyl-ACP (n-C14:0ACP) <=> acyl carrier protein + Tetradecanoyl-CoA (n-C14:0CoA)  (cytoplasm)
   Genes: LPP225_RS06375

14. myristoyl-1-acylglycerol-3-phosphate O-acyltransferase, EC 2.3.1.51
   1-tetradecanoyl-sn-glycerol 3-phosphate + Tetradecanoyl-CoA (n-C14:0CoA) => CoA + 1,2-ditetradecanoyl-sn-glycerol 3-phosphate  (cytoplasm)
   Genes: WP_003564418.1 or WP_003564424.1 or WP_016388322.1 or LPP225_RS04920

15. CDP-diacylglycerol synthetase (n-C14:0), EC 2.7.7.41
   CTP + H+ + 1,2-ditetradecanoyl-sn-glycerol 3-phosphate => CDP-1,2-ditetradecanoylglycerol + Diphosphate  (cytoplasm)
   Genes: WP_003565800.1 or LPP225_RS02585

16. Phosphatidylglycerol synthase (n-C14:0), EC 2.7.8.5
   CDP-1,2-ditetradecanoylglycerol + Glycerol 3-phosphate => CMP + H+ + Phosphatidylglycerophosphate (ditetradecanoyl, n-C14:0)  (cytoplasm)
   Genes: WP_003569518.1 or LPP225_RS05390

17. phosphatidylglycerol phosphate phosphatase (n-C14:0), EC 3.1.3.27
   H2O + Phosphatidylglycerophosphate (ditetradecanoyl, n-C14:0) => Phosphatidylglycerol (ditetradecanoyl, n-C14:0) + phosphate  (cytoplasm)
   Genes: WP_003566812.1

18. myristoyl-cardiolipin synthase, EC 2.7.8.-
   2 Phosphatidylglycerol (ditetradecanoyl, n-C14:0) <=> cardiolipin (tetratetradecanoyl, n-C14:0) + Glycerol  (cytoplasm)
   Genes: LPP225_RS12365 or LPP225_RS13255

19. palmitoyl-cardiolipin synthase, EC 2.7.8.-
   2 Phosphatidylglycerol (dihexadecanoyl, n-C16:0) <=> cardiolipin (tetrahexadecanoyl, n-C16:0) + Glycerol  (cytoplasm)
   Genes: LPP225_RS13255 or LPP225_RS12365

20. stearoyl-cardiolipin synthase, EC 2.7.8.-
   2 Phosphatidylglycerol (dioctadecanoyl, n-C18:0) <=> cardiolipin (tetraoctadecanoyl, n-C18:0) + Glycerol  (cytoplasm)
   Genes: LPP225_RS13255 or LPP225_RS12365

21. anteisopentadecanoyl-cardiolipin synthase, EC 2.7.8.-
   2 Phosphatidylglycerol (12-methyl-tetradecanoyl, anteiso-C15) <=> cardiolipin (12-methyl-tetradecanoyl, anteiso-C15) + Glycerol  (cytoplasm)
   Genes: LPP225_RS13255 or LPP225_RS12365

22. anteisoheptadecanoyl-cardiolipin synthase, EC 2.7.8.-
   2 Phosphatidylglycerol (14-methyl-hexadecanoyl, anteiso-C17) <=> cardiolipin (14-methyl-hexadecanoyl, anteiso-C17) + Glycerol  (cytoplasm)
   Genes: LPP225_RS13255 or LPP225_RS12365

23. isotetradecanoyl-cardiolipin synthase, EC 2.7.8.-
   2 Phosphatidylglycerol (12-methyltridecanoyl, iso-C14) <=> cardiolipin (12-methyl-tridecanoyl, iso-C14) + Glycerol  (cytoplasm)
   Genes: LPP225_RS13255 or LPP225_RS12365

24. isopentadecanoyl-cardiolipin synthase, EC 2.7.8.-
   2 Phosphatidylglycerol (13-methyltetradecanoyl, iso-C15) <=> cardiolipin (13-methyl-tetradecanoyl, iso-C15) + Glycerol  (cytoplasm)
   Genes: LPP225_RS13255 or LPP225_RS12365

25. isohexadecanoyl-cardiolipin synthase, EC 2.7.8.-
   2 Phosphatidylglycerol (14-methylpentadecanoyl, iso-C16) <=> cardiolipin (14-methyl-pentadecanoyl, iso-C16) + Glycerol  (cytoplasm)
   Genes: LPP225_RS12365 or LPP225_RS13255

26. isoheptadecanoyl-cardiolipin synthase, EC 2.7.8.-
   2 Phosphatidylglycerol (15-methyl-hexadecanoyl, iso-C17) <=> cardiolipin (15-methyl-hexadecanoyl, iso-C17) + Glycerol  (cytoplasm)
   Genes: LPP225_RS12365 or LPP225_RS13255

27. Glycerol dehydrogenase, EC 1.1.1.6
   Glycerol + NAD+ => glycerone + H+ + NADH  (cytoplasm)
   Genes: WP_016385086.1 or LPP225_RS08660 or LPP225_RS08660 or WP_016385086.1

28. dihydroxyacetone kinase, EC 2.7.1.29
   ATP + glycerone => ADP + Dihydroxyacetone phosphate + H+  (cytoplasm)
   Genes: LPP225_RS03680 or LPP225_RS03685

29. Alkaline Phosphatase, EC 3.1.3.1
   Dihydroxyacetone phosphate + H2O => glycerone + phosphate  (cytoplasm)
   Genes: WP_003578622.1

30. Glycerol-3-Phosphate Dehydrogenase (NAD), EC 1.1.1.94
   Glycerol 3-phosphate + NAD+ <=> Dihydroxyacetone phosphate + H+ + NADH  (cytoplasm)
   Genes: LPP225_RS05260 or LPP225_RS05260

31. Acyl-CoA:glycerone-phosphate O-acyltransferase
   Acyl coenzyme A + Dihydroxyacetone phosphate <=> 1-acylglycerone 3-phosphate(2-) + CoA + H+  (cytoplasm)
   Genes: LPP225_RS11065 or WP_003573694.1

32. Glycerol Kinase, EC 2.7.1.30
   ATP + Glycerol => ADP + Glycerol 3-phosphate + H+  (cytoplasm)
   Genes: WP_016387867.1 or WP_016388242.1 or LPP225_RS11455 or LPP225_RS11470 or LPP225_RS08225 or WP_016387864.1 or WP_003573925.1 or LPP225_RS05970

33. glycerol-3-phosphate acyltransferase (C12:0), EC 2.3.1.15
   Dodecanoyl-ACP (n-C12:0ACP) + Glycerol 3-phosphate => 1-acyl-sn-glycerol 3-phosphate(2-) + acyl carrier protein  (cytoplasm)
   Genes: WP_003565428.1 or (LPP225_RS04795 and LPP225_RS12980)

34. 1-tetradecanoyl-sn-glycerol 3-phosphate O-acyltransferase (n-C12:0), EC 2.3.1.51
   1-acyl-sn-glycerol 3-phosphate(2-) + Dodecanoyl-ACP (n-C12:0ACP) => acyl carrier protein + 1,2-didodecanoyl-sn-glycerol 3-phosphate  (cytoplasm)
   Genes: WP_016388322.1 or LPP225_RS04920 or WP_003564424.1 or WP_003564418.1

35. CDP-diacylglycerol synthetase (n-C12:0), EC 2.7.7.41
   CTP + H+ + 1,2-didodecanoyl-sn-glycerol 3-phosphate => CDP-1,2-didodecanoylglycerol + Diphosphate  (cytoplasm)
   Genes: LPP225_RS02585 or WP_003565800.1

36. Phosphatidylglycerol synthase (n-C12:0), EC 2.7.8.5
   CDP-1,2-didodecanoylglycerol + Glycerol 3-phosphate => CMP + H+ + Phosphatidylglycerophosphate (didodecanoyl, n-C12:0)  (cytoplasm)
   Genes: WP_003569518.1 or LPP225_RS05390

37. phosphatidylglycerol phosphate phosphatase (n-C14:0), EC 3.1.3.27
   H2O + Phosphatidylglycerophosphate (didodecanoyl, n-C12:0) => Phosphatidylglycerol (didodecanoyl, n-C12:0) + phosphate  (cytoplasm)
   Genes: WP_003566812.1

38. glycerol-3-phosphate acyltransferase (C14:0), EC 2.3.1.15
   Glycerol 3-phosphate + Myristoyl-ACP (n-C14:0ACP) => 1-tetradecanoyl-sn-glycerol 3-phosphate + acyl carrier protein  (cytoplasm)
   Genes: WP_003565428.1 or (LPP225_RS04795 and LPP225_RS12980)

39. 1-tetradecanoyl-sn-glycerol 3-phosphate O-acyltransferase (n-C14:0), EC 2.3.1.51
   1-tetradecanoyl-sn-glycerol 3-phosphate + Myristoyl-ACP (n-C14:0ACP) => acyl carrier protein + 1,2-ditetradecanoyl-sn-glycerol 3-phosphate  (cytoplasm)
   Genes: LPP225_RS04920 or WP_016388322.1 or WP_003564424.1 or WP_003564418.1

40. glycerol-3-phosphate acyltransferase (C14:1), EC 2.3.1.15
   Glycerol 3-phosphate + cis-tetradec-7-enoyl-[acyl-carrier protein] (n-C14:1) => 1-tetradec-7-enoyl-sn-glycerol 3-phosphate + acyl carrier protein  (cytoplasm)
   Genes: WP_003565428.1 or (LPP225_RS04795 and LPP225_RS12980)

41. 1-tetradec-7-enoyl-sn-glycerol 3-phosphate O-acyltransferase (n-C14:1), EC 2.3.1.51
   1-tetradec-7-enoyl-sn-glycerol 3-phosphate + cis-tetradec-7-enoyl-[acyl-carrier protein] (n-C14:1) => acyl carrier protein + 1,2-ditetradec-7-enoyl-sn-glycerol 3-phosphate  (cytoplasm)
   Genes: WP_003564418.1 or WP_003564424.1 or LPP225_RS04920 or WP_016388322.1

42. CDP-diacylglycerol synthetase (n-C14:1), EC 2.7.7.41
   CTP + H+ + 1,2-ditetradec-7-enoyl-sn-glycerol 3-phosphate => CDP-1,2-ditetradec-7-enoylglycerol + Diphosphate  (cytoplasm)
   Genes: LPP225_RS02585 or WP_003565800.1

43. Phosphatidylglycerol synthase (n-C14:1), EC 2.7.8.5
   CDP-1,2-ditetradec-7-enoylglycerol + Glycerol 3-phosphate => CMP + H+ + Phosphatidylglycerophosphate (ditetradec-7-enoyl, n-C14:1)  (cytoplasm)
   Genes: WP_003569518.1 or LPP225_RS05390

44. phosphatidylglycerol phosphate phosphatase (n-C14:1), EC 3.1.3.27
   H2O + Phosphatidylglycerophosphate (ditetradec-7-enoyl, n-C14:1) => Phosphatidylglycerol (ditetradec-7-enoyl, n-C14:1) + phosphate  (cytoplasm)
   Genes: WP_003566812.1

45. glycerol-3-phosphate acyltransferase (C16:0), EC 2.3.1.15
   Glycerol 3-phosphate + Palmitoyl-ACP (n-C16:0ACP) => 1-hexadecanoyl-sn-glycerol 3-phosphate + acyl carrier protein  (cytoplasm)
   Genes: WP_003565428.1 or (LPP225_RS04795 and LPP225_RS12980)

46. palmitoyl-1-acylglycerol-3-phosphate O-acyltransferase, EC 2.3.1.51
   1-hexadecanoyl-sn-glycerol 3-phosphate + Palmitoyl-CoA (n-C16:0CoA) => CoA + 1,2-dihexadecanoyl-sn-glycerol 3-phosphate  (cytoplasm)
   Genes: WP_016388322.1 or LPP225_RS04920 or WP_003564418.1 or WP_003564424.1

47. CDP-diacylglycerol synthetase (n-C16:0), EC 2.7.7.41
   CTP + H+ + 1,2-dihexadecanoyl-sn-glycerol 3-phosphate => CDP-1,2-dihexadecanoylglycerol + Diphosphate  (cytoplasm)
   Genes: WP_003565800.1 or LPP225_RS02585

48. Phosphatidylglycerol synthase (n-C16:0), EC 2.7.8.5
   CDP-1,2-dihexadecanoylglycerol + Glycerol 3-phosphate => CMP + H+ + Phosphatidylglycerophosphate (dihexadecanoyl, n-C16:0)  (cytoplasm)
   Genes: LPP225_RS05390 or WP_003569518.1

49. phosphatidylglycerol phosphate phosphatase (n-C16:0), EC 3.1.3.27
   H2O + Phosphatidylglycerophosphate (dihexadecanoyl, n-C16:0) => Phosphatidylglycerol (dihexadecanoyl, n-C16:0) + phosphate  (cytoplasm)
   Genes: WP_003566812.1

50. 1-hexadecanoyl-sn-glycerol 3-phosphate O-acyltransferase (n-C16:0), EC 2.3.1.51
   1-hexadecanoyl-sn-glycerol 3-phosphate + Palmitoyl-ACP (n-C16:0ACP) => acyl carrier protein + 1,2-dihexadecanoyl-sn-glycerol 3-phosphate  (cytoplasm)
   Genes: LPP225_RS04920 or WP_016388322.1 or WP_003564418.1 or WP_003564424.1

51. glycerol-3-phosphate acyltransferase (C16:1), EC 2.3.1.15
   Glycerol 3-phosphate + cis-hexadec-9-enoyl-[acyl-carrier protein] (n-C16:1) => 1-hexadec-9-enoyl-sn-glycerol 3-phosphate + acyl carrier protein  (cytoplasm)
   Genes: WP_003565428.1 or (LPP225_RS12980 and LPP225_RS04795)

52. 1-hexadec-7-enoyl-sn-glycerol 3-phosphate O-acyltransferase (n-C16:1), EC 2.3.1.51
   1-hexadec-9-enoyl-sn-glycerol 3-phosphate + cis-hexadec-9-enoyl-[acyl-carrier protein] (n-C16:1) => acyl carrier protein + 1,2-dihexadec-9-enoyl-sn-glycerol 3-phosphate  (cytoplasm)
   Genes: WP_016388322.1 or LPP225_RS04920 or WP_003564418.1 or WP_003564424.1

53. CDP-diacylglycerol synthetase (n-C16:1), EC 2.7.7.41
   CTP + H+ + 1,2-dihexadec-9-enoyl-sn-glycerol 3-phosphate => CDP-1,2-dihexadec-9-enoylglycerol + Diphosphate  (cytoplasm)
   Genes: WP_003565800.1 or LPP225_RS02585

54. Phosphatidylglycerol synthase (n-C16:1), EC 2.7.8.5
   CDP-1,2-dihexadec-9-enoylglycerol + Glycerol 3-phosphate => CMP + H+ + Phosphatidylglycerophosphate (dihexadec-9-enoyl, n-C16:1)  (cytoplasm)
   Genes: LPP225_RS05390 or WP_003569518.1

55. phosphatidylglycerol phosphate phosphatase (n-C16:1), EC 3.1.3.27
   H2O + Phosphatidylglycerophosphate (dihexadec-9-enoyl, n-C16:1) => Phosphatidylglycerol (dihexadec-9-enoyl, n-C16:1) + phosphate  (cytoplasm)
   Genes: WP_003566812.1

56. glycerol-3-phosphate acyltransferase (C18:0), EC 2.3.1.15
   Glycerol 3-phosphate + Octadecanoyl-ACP (n-C18:0ACP) => 1-octadecanoyl-sn-glycerol 3-phosphate + acyl carrier protein  (cytoplasm)
   Genes: WP_003565428.1 or (LPP225_RS04795 and LPP225_RS12980)

57. stearoyl-1-acylglycerol-3-phosphate O-acyltransferase, EC 2.3.1.51
   1-octadecanoyl-sn-glycerol 3-phosphate + Stearoyl-CoA (n-C18:0CoA) => CoA + 1,2-dioctadecanoyl-sn-glycerol 3-phosphate  (cytoplasm)
   Genes: WP_003564418.1 or WP_003564424.1 or LPP225_RS04920 or WP_016388322.1

58. CDP-diacylglycerol synthetase (n-C18:0), EC 2.7.7.41
   CTP + H+ + 1,2-dioctadecanoyl-sn-glycerol 3-phosphate => CDP-1,2-dioctadecanoylglycerol + Diphosphate  (cytoplasm)
   Genes: LPP225_RS02585 or WP_003565800.1

59. Phosphatidylglycerol synthase (n-C18:0), EC 2.7.8.5
   CDP-1,2-dioctadecanoylglycerol + Glycerol 3-phosphate => CMP + H+ + Phosphatidylglycerophosphate (dioctadecanoyl, n-C18:0)  (cytoplasm)
   Genes: LPP225_RS05390 or WP_003569518.1

60. phosphatidylglycerol phosphate phosphatase (n-C18:0), EC 3.1.3.27
   H2O + Phosphatidylglycerophosphate (dioctadecanoyl, n-C18:0) => Phosphatidylglycerol (dioctadecanoyl, n-C18:0) + phosphate  (cytoplasm)
   Genes: WP_003566812.1

61. Phosphatidylserine syntase (n-C18:0), EC 2.7.8.8
   CDP-1,2-dioctadecanoylglycerol + L-serine => CMP + H+ + phosphatidylserine (dioctadecanoyl, n-C18:0)  (cytoplasm)

62. Phosphatidylserine decarboxylase (n-C18:0), EC 4.1.1.65
   H+ + phosphatidylserine (dioctadecanoyl, n-C18:0) => CO2 + phosphatidylethanolamine (dioctadecanoyl, n-C18:0)  (cytoplasm)

63. 1-octadecanoyl-sn-glycerol 3-phosphate O-acyltransferase (n-C18:0), EC 2.3.1.51
   1-octadecanoyl-sn-glycerol 3-phosphate + Octadecanoyl-ACP (n-C18:0ACP) => acyl carrier protein + 1,2-dioctadecanoyl-sn-glycerol 3-phosphate  (cytoplasm)
   Genes: WP_003564418.1 or WP_003564424.1 or WP_016388322.1 or LPP225_RS04920

64. glycerol-3-phosphate acyltransferase (C18:1), EC 2.3.1.15
   Glycerol 3-phosphate + cis-octadec-11-enoyl-[acyl-carrier protein] (n-C18:1) => 1-octadec-11-enoyl-sn-glycerol 3-phosphate + acyl carrier protein  (cytoplasm)
   Genes: WP_003565428.1 or (LPP225_RS12980 and LPP225_RS04795)

65. 1-octadec-7-enoyl-sn-glycerol 3-phosphate O-acyltransferase (n-C18:1), EC 2.3.1.51
   1-octadec-11-enoyl-sn-glycerol 3-phosphate + cis-octadec-11-enoyl-[acyl-carrier protein] (n-C18:1) => acyl carrier protein + 1,2-dioctadec-11-enoyl-sn-glycerol 3-phosphate  (cytoplasm)
   Genes: WP_016388322.1 or LPP225_RS04920 or WP_003564424.1 or WP_003564418.1

66. CDP-diacylglycerol synthetase (n-C18:1), EC 2.7.7.41
   CTP + H+ + 1,2-dioctadec-11-enoyl-sn-glycerol 3-phosphate => CDP-1,2-dioctadec-11-enoylglycerol + Diphosphate  (cytoplasm)
   Genes: LPP225_RS02585 or WP_003565800.1

67. Phosphatidylglycerol synthase (n-C18:1), EC 2.7.8.5
   CDP-1,2-dioctadec-11-enoylglycerol + Glycerol 3-phosphate => CMP + H+ + Phosphatidylglycerophosphate (dioctadec-11-enoyl, n-C18:1)  (cytoplasm)
   Genes: WP_003569518.1 or LPP225_RS05390

68. phosphatidylglycerol phosphate phosphatase (n-C18:1), EC 3.1.3.27
   H2O + Phosphatidylglycerophosphate (dioctadec-11-enoyl, n-C18:1) => Phosphatidylglycerol (dioctadec-11-enoyl, n-C18:1) + phosphate  (cytoplasm)
   Genes: WP_003566812.1

69. anteisopentadecanoyl-glycerol-3-phosphate O-acyltransferase, EC 2.3.1.15
   fa4coa,Anteiso-C15:0 CoA Anteisopentadecanoyl-CoA + Glycerol 3-phosphate + H+ => 1-anteisopentadecanoyl-sn-glycerol 3-phosphate (12-methyl-tetradecanoyl, anteiso-C15) + CoA  (cytoplasm)
   Genes: WP_003565428.1 or (LPP225_RS04795 and LPP225_RS12980)

70. anteisopentadecanoyl-1-acylglycerol-3-phosphate O-acyltransferase, EC 2.3.1.51
   1-anteisopentadecanoyl-sn-glycerol 3-phosphate (12-methyl-tetradecanoyl, anteiso-C15) + fa4coa,Anteiso-C15:0 CoA Anteisopentadecanoyl-CoA => CoA + H+ + 1,2-dianteisopentadecanoyl-sn-glycerol 3-phosphate (12-methyl-tetradecanoyl, anteiso-C15)  (cytoplasm)
   Genes: LPP225_RS04920 or WP_016388322.1 or WP_003564424.1 or WP_003564418.1

71. anteisopentadecanoyl-phosphatidate cytidylyltransferase, EC 2.7.7.41
   CTP + H+ + 1,2-dianteisopentadecanoyl-sn-glycerol 3-phosphate (12-methyl-tetradecanoyl, anteiso-C15) => CDP-1,2-dianteisopentadecanoylglycerol (12-methyl-tetradecanoyl, anteiso-C15) + Diphosphate  (cytoplasm)
   Genes: LPP225_RS02585 or WP_003565800.1

72. anteisopentadecanoyl-CDPdiacylglycerolsn-glycerol-3-phosphate 3-phosphatidyltransferase, EC 2.7.8.5
   CDP-1,2-dianteisopentadecanoylglycerol (12-methyl-tetradecanoyl, anteiso-C15) + Glycerol 3-phosphate => CMP + H+ + Phosphatidylglycerophosphate (12-methyl-tetradecanoyl, anteiso-C15)  (cytoplasm)
   Genes: WP_003569518.1 or LPP225_RS05390

73. anteisopentadecanoyl-Phosphatidylglycerophosphate phosphohydrolase, EC 3.1.3.27
   H2O + Phosphatidylglycerophosphate (12-methyl-tetradecanoyl, anteiso-C15) => Phosphatidylglycerol (12-methyl-tetradecanoyl, anteiso-C15) + phosphate  (cytoplasm)
   Genes: WP_003566812.1

74. anteisoheptadecanoyl-glycerol-3-phosphate O-acyltransferase, EC 2.3.1.15
   fa12coa,Anteiso-C17:0 CoA Anteisoheptadecanoyl-CoA + Glycerol 3-phosphate => 1-anteisoheptadecanoyl-sn-glycerol 3-phosphate (14-methyl-hexadecanoyl, anteiso-C17) + CoA  (cytoplasm)
   Genes: WP_003565428.1 or (LPP225_RS12980 and LPP225_RS04795)

75. anteisoheptadecanoyl-1-acylglycerol-3-phosphate O-acyltransferase, EC 2.3.1.51
   1-anteisoheptadecanoyl-sn-glycerol 3-phosphate (14-methyl-hexadecanoyl, anteiso-C17) + fa12coa,Anteiso-C17:0 CoA Anteisoheptadecanoyl-CoA => CoA + 1,2-dianteisoheptadecanoyl-sn-glycerol 3-phosphate (14-methyl-hexadecanoyl, anteiso-C17)  (cytoplasm)
   Genes: WP_003564424.1 or WP_003564418.1 or LPP225_RS04920 or WP_016388322.1

76. anteisoheptadecanoyl-phosphatidate cytidylyltransferase, EC 2.7.7.41
   CTP + H+ + 1,2-dianteisoheptadecanoyl-sn-glycerol 3-phosphate (14-methyl-hexadecanoyl, anteiso-C17) => CDP-1,2-dianteisoheptadecanoylglycerol (14-methyl-hexadecanoyl, anteiso-C17) + Diphosphate  (cytoplasm)
   Genes: LPP225_RS02585 or WP_003565800.1

77. anteisoheptadecanoyl-CDPdiacylglycerolsn-glycerol-3-phosphate 3-phosphatidyltransferase, EC 2.7.8.5
   CDP-1,2-dianteisoheptadecanoylglycerol (14-methyl-hexadecanoyl, anteiso-C17) + Glycerol 3-phosphate => CMP + H+ + Phosphatidylglycerophosphate (14-methyl-hexadecanoyl, anteiso-C17)  (cytoplasm)
   Genes: WP_003569518.1 or LPP225_RS05390

78. anteisoheptadecanoyl-Phosphatidylglycerophosphate phosphohydrolase, EC 3.1.3.27
   H2O + Phosphatidylglycerophosphate (14-methyl-hexadecanoyl, anteiso-C17) => Phosphatidylglycerol (14-methyl-hexadecanoyl, anteiso-C17) + phosphate  (cytoplasm)
   Genes: WP_003566812.1

79. anteisoheptadecanoyl-CDPdiacylglycerol-serine O-phosphatidyltransferase, EC 2.7.8.8
   CDP-1,2-dianteisoheptadecanoylglycerol (14-methyl-hexadecanoyl, anteiso-C17) + L-serine => CMP + H+ + Phosphatidylserine (14-methyl-hexadecanoyl, anteiso-C17)  (cytoplasm)

80. anteisoheptadecanoyl-phosphatidylserine decarboxylase, EC 4.1.1.65
   H+ + Phosphatidylserine (14-methyl-hexadecanoyl, anteiso-C17) => CO2 + Phosphatidylethanolamine (14-methyl-hexadecanoyl, anteiso-C17)  (cytoplasm)

81. isotetradecanoyl-glycerol-3-phosphate O-acyltransferase, EC 2.3.1.15
   Glycerol 3-phosphate + H+ + fa1coa,Iso-C14:0 CoA Isotetradecanoyl-CoA => 1-isotetradecanoyl-sn-glycerol 3-phosphate (12-methyl-tridecanoyl, iso-C14) + CoA  (cytoplasm)
   Genes: WP_003565428.1 or (LPP225_RS04795 and LPP225_RS12980)

82. isotetradecanoyl-1-acylglycerol-3-phosphate O-acyltransferase, EC 2.3.1.51
   1-isotetradecanoyl-sn-glycerol 3-phosphate (12-methyl-tridecanoyl, iso-C14) + fa1coa,Iso-C14:0 CoA Isotetradecanoyl-CoA => CoA + H+ + 1,2-diisotetradecanoyl-sn-glycerol 3-phosphate (12-methyl-tridecanoyl, iso-C14)  (cytoplasm)
   Genes: WP_003564418.1 or WP_003564424.1 or LPP225_RS04920 or WP_016388322.1

83. isotetradecanoyl-phosphatidate cytidylyltransferase, EC 2.7.7.41
   CTP + H+ + 1,2-diisotetradecanoyl-sn-glycerol 3-phosphate (12-methyl-tridecanoyl, iso-C14) => CDP-1,2-diisotetradecanoylglycerol (12-methyl-tridecanoyl, iso-C14) + Diphosphate  (cytoplasm)
   Genes: WP_003565800.1 or LPP225_RS02585

84. isotetradecanoyl-CDPdiacylglycerolsn-glycerol-3-phosphate 3-phosphatidyltransferase, EC 2.7.8.5
   CDP-1,2-diisotetradecanoylglycerol (12-methyl-tridecanoyl, iso-C14) + Glycerol 3-phosphate => CMP + H+ + Phosphatidylglycerophosphate (12-methyltridecanoyl, iso-C14)  (cytoplasm)
   Genes: LPP225_RS05390 or WP_003569518.1

85. isotetradecanoyl-Phosphatidylglycerophosphate phosphohydrolase, EC 3.1.3.27
   H2O + Phosphatidylglycerophosphate (12-methyltridecanoyl, iso-C14) => Phosphatidylglycerol (12-methyltridecanoyl, iso-C14) + phosphate  (cytoplasm)
   Genes: WP_003566812.1

86. isopentadecanoyl-glycerol-3-phosphate O-acyltransferase, EC 2.3.1.15
   Glycerol 3-phosphate + H+ + fa3coa,Iso-C15:0 CoA Isopentadecanoyl-CoA => 1-isopentadecanoyl-sn-glycerol 3-phosphate (13-methyl-tetradecanoyl, iso-C15) + CoA  (cytoplasm)
   Genes: WP_003565428.1 or (LPP225_RS12980 and LPP225_RS04795)

87. isopentadecanoyl-1-acylglycerol-3-phosphate O-acyltransferase, EC 2.3.1.51
   1-isopentadecanoyl-sn-glycerol 3-phosphate (13-methyl-tetradecanoyl, iso-C15) + fa3coa,Iso-C15:0 CoA Isopentadecanoyl-CoA => CoA + H+ + 1,2-diisopentadecanoyl-sn-glycerol 3-phosphate (13-methyl-tetradecanoyl, iso-C15)  (cytoplasm)
   Genes: LPP225_RS04920 or WP_016388322.1 or WP_003564418.1 or WP_003564424.1

88. isopentadecanoyl-phosphatidate cytidylyltransferase, EC 2.7.7.41
   CTP + H+ + 1,2-diisopentadecanoyl-sn-glycerol 3-phosphate (13-methyl-tetradecanoyl, iso-C15) => CDP-1,2-diisopentadecanoylglycerol (13-methyl-tetradecanoyl, iso-C15) + Diphosphate  (cytoplasm)
   Genes: LPP225_RS02585 or WP_003565800.1

89. isopentadecanoyl-CDPdiacylglycerolsn-glycerol-3-phosphate 3-phosphatidyltransferase, EC 2.7.8.5
   CDP-1,2-diisopentadecanoylglycerol (13-methyl-tetradecanoyl, iso-C15) + Glycerol 3-phosphate => CMP + H+ + Phosphatidylglycerophosphate (13-methyltetradecanoyl, iso-C15)  (cytoplasm)
   Genes: LPP225_RS05390 or WP_003569518.1

90. isopentadecanoyl-Phosphatidylglycerophosphate phosphohydrolase, EC 3.1.3.27
   H2O + Phosphatidylglycerophosphate (13-methyltetradecanoyl, iso-C15) => Phosphatidylglycerol (13-methyltetradecanoyl, iso-C15) + phosphate  (cytoplasm)
   Genes: WP_003566812.1

91. isohexadecanoyl-glycerol-3-phosphate O-acyltransferase, EC 2.3.1.15
   Glycerol 3-phosphate + H+ + fa6coa,Iso-C16:0 CoA Isohexadecanoyl-CoA => 1-isohexadecanoyl-sn-glycerol 3-phosphate (14-methyl-pentadecanoyl, iso-C16) + CoA  (cytoplasm)
   Genes: WP_003565428.1 or (LPP225_RS04795 and LPP225_RS12980)

92. isohexadecanoyl-1-acylglycerol-3-phosphate O-acyltransferase, EC 2.3.1.51
   1-isohexadecanoyl-sn-glycerol 3-phosphate (14-methyl-pentadecanoyl, iso-C16) + fa6coa,Iso-C16:0 CoA Isohexadecanoyl-CoA => CoA + H+ + 1,2-diisohexadecanoyl-sn-glycerol 3-phosphate (14-methyl-pentadecanoyl, iso-C16)  (cytoplasm)
   Genes: WP_003564418.1 or WP_003564424.1 or WP_016388322.1 or LPP225_RS04920

93. isohexadecanoyl-phosphatidate cytidylyltransferase, EC 2.7.7.41
   CTP + H+ + 1,2-diisohexadecanoyl-sn-glycerol 3-phosphate (14-methyl-pentadecanoyl, iso-C16) => CDP-1,2-diisohexadecanoylglycerol (14-methyl-pentadecanoyl, iso-C16) + Diphosphate  (cytoplasm)
   Genes: WP_003565800.1 or LPP225_RS02585

94. isohexadecanoyl-CDPdiacylglycerolsn-glycerol-3-phosphate 3-phosphatidyltransferase, EC 2.7.8.5
   CDP-1,2-diisohexadecanoylglycerol (14-methyl-pentadecanoyl, iso-C16) + Glycerol 3-phosphate => CMP + H+ + Phosphatidylglycerophosphate (14-methylpentadecanoyl, iso-C16)  (cytoplasm)
   Genes: WP_003569518.1 or LPP225_RS05390

95. isohexadecanoyl-Phosphatidylglycerophosphate phosphohydrolase, EC 3.1.3.27
   H2O + Phosphatidylglycerophosphate (14-methylpentadecanoyl, iso-C16) => Phosphatidylglycerol (14-methylpentadecanoyl, iso-C16) + phosphate  (cytoplasm)
   Genes: WP_003566812.1

96. isoheptadecanoyl-glycerol-3-phosphate O-acyltransferase, EC 2.3.1.15
   Glycerol 3-phosphate + fa11coa, Iso-C17:0 CoA Isoheptadecanoyl-CoA => 1-isoheptadecanoyl-sn-glycerol 3-phosphate (15-methyl-hexadecanoyl, iso-C17) + CoA  (cytoplasm)
   Genes: WP_003565428.1 or (LPP225_RS04795 and LPP225_RS12980)

97. isoheptadecanoyl-1-acylglycerol-3-phosphate O-acyltransferase, EC 2.3.1.51
   1-isoheptadecanoyl-sn-glycerol 3-phosphate (15-methyl-hexadecanoyl, iso-C17) + fa11coa, Iso-C17:0 CoA Isoheptadecanoyl-CoA => CoA + 1,2-diisoheptadecanoyl-sn-glycerol 3-phosphate (15-methyl-hexadecanoyl, iso-C17)  (cytoplasm)
   Genes: WP_003564424.1 or WP_003564418.1 or LPP225_RS04920 or WP_016388322.1

98. isoheptadecanoyl-phosphatidate cytidylyltransferase, EC 2.7.7.41
   CTP + H+ + 1,2-diisoheptadecanoyl-sn-glycerol 3-phosphate (15-methyl-hexadecanoyl, iso-C17) => CDP-1,2-diisoheptadecanoylglycerol (15-methyl-hexadecanoyl, iso-C17) + Diphosphate  (cytoplasm)
   Genes: LPP225_RS02585 or WP_003565800.1

99. isoheptadecanoyl-CDPdiacylglycerolsn-glycerol-3-phosphate 3-phosphatidyltransferase, EC 2.7.8.5
   CDP-1,2-diisoheptadecanoylglycerol (15-methyl-hexadecanoyl, iso-C17) + Glycerol 3-phosphate => CMP + H+ + Phosphatidylglycerophosphate (15-methyl-hexadecanoyl, iso-C17)  (cytoplasm)
   Genes: WP_003569518.1 or LPP225_RS05390

100. isoheptadecanoyl-Phosphatidylglycerophosphate phosphohydrolase, EC 3.1.3.27
   H2O + Phosphatidylglycerophosphate (15-methyl-hexadecanoyl, iso-C17) => Phosphatidylglycerol (15-methyl-hexadecanoyl, iso-C17) + phosphate  (cytoplasm)
   Genes: WP_003566812.1

101. isoheptadecanoyl-CDPdiacylglycerol-serine O-phosphatidyltransferase, EC 2.7.8.8
   CDP-1,2-diisoheptadecanoylglycerol (15-methyl-hexadecanoyl, iso-C17) + L-serine => CMP + H+ + Phosphatidylserine (15-methyl-hexadecanoyl, iso-C17)  (cytoplasm)

102. isoheptadecanoyl-phosphatidylserine decarboxylase, EC 4.1.1.65
   H+ + Phosphatidylserine (15-methyl-hexadecanoyl, iso-C17) => CO2 + Phosphatidylethanolamine (15-methyl-hexadecanoyl, iso-C17)  (cytoplasm)

103. glycerol-3-phosphate cytidylyltransferase, EC 2.7.7.39
   CTP + Glycerol 3-phosphate + H+ => CDPglycerol + Diphosphate  (cytoplasm)
   Genes: LPP225_RS00595 or WP_016388614.1

104. glycerol-3-phosphate dehydrogenase (NADP), EC 1.1.1.94
   Glycerol 3-phosphate + NADP+ => Dihydroxyacetone phosphate + H+ + NADPH  (cytoplasm)
   Genes: LPP225_RS05260 or LPP225_RS05260

105. glycerol-3-phosphate dehydrogenase (ubiquinone-8), EC 1.1.99.5
   Glycerol 3-phosphate + Ubiquinone-8 => Dihydroxyacetone phosphate + Ubiquinol-8  (cytoplasm)
   Genes: LPP225_RS08230 or WP_003573923.1

106. glycerol-3-phosphate dehydrogenase (menaquinone-8), EC 1.1.99.5
   Glycerol 3-phosphate + Menaquinone 8 => Dihydroxyacetone phosphate + Menaquinol 8  (cytoplasm)
   Genes: WP_003573923.1 or LPP225_RS08230

107. glycerol-3-phosphate dehydrogenase (demethylmenaquinone-8), EC 1.1.99.5
   2-Demethylmenaquinone 8 + Glycerol 3-phosphate => 2-Demethylmenaquinol 8 + Dihydroxyacetone phosphate  (cytoplasm)
   Genes: WP_003573923.1 or LPP225_RS08230

108. glycerol 3 phosphate dehydrogenase FAD, EC 1.1.5.3
   FAD + Glycerol 3-phosphate => Dihydroxyacetone phosphate + FADH2  (cytoplasm)
   Genes: WP_003573923.1 or LPP225_RS08230

109. Glycerophosphodiester glycerophosphohydrolase
   Glycerophosphodiester + H2O <=> Glycerol 3-phosphate + H+ + alcohol  (cytoplasm)
   Genes: WP_016379563.1

110. apolipoprotein N acyl transferase, EC 2.3.1.-
   Acetyl-CoA + H2O + 2,3,4,5-Tetrahydrodipicolinate <=> N Acetyl L 2 amino 6 oxopimelate + CoA  (cytoplasm)
   Genes: 1256225.3.1676.peg or 1256225.3.2955.peg

111. CTP:D-fructose-6-phosphate 1-phosphotransferase
   CTP + D-Fructose 6-phosphate <=> CDP + D-Fructose 1,6-bisphosphate + H+  (cytoplasm)
   Genes: LPP225_RS12075

112. diacylglycerol kinase (n-C12:0), EC 2.7.1.107
   1,2-Diacyl-sn-glycerol (didodecanoyl, n-C12:0) + ATP => ADP + H+ + 1,2-didodecanoyl-sn-glycerol 3-phosphate  (cytoplasm)
   Genes: WP_003565665.1 or WP_003566327.1 or WP_003574426.1 or WP_016387828.1 or LPP225_RS13475

113. diacylglycerol kinase (n-C14:0), EC 2.7.1.107
   1,2-Diacyl-sn-glycerol (ditetradecanoyl, n-C14:0) + ATP => ADP + H+ + 1,2-ditetradecanoyl-sn-glycerol 3-phosphate  (cytoplasm)
   Genes: WP_003565665.1 or WP_003566327.1 or WP_003574426.1 or WP_016387828.1 or LPP225_RS13475

114. diacylglycerol kinase (n-C14:1), EC 2.7.1.107
   1,2-Diacyl-sn-glycerol (ditetradec-7-enoyl, n-C14:1) + ATP => ADP + H+ + 1,2-ditetradec-7-enoyl-sn-glycerol 3-phosphate  (cytoplasm)
   Genes: LPP225_RS13475 or WP_016387828.1 or WP_003574426.1 or WP_003565665.1 or WP_003566327.1

115. diacylglycerol kinase (n-C16:0), EC 2.7.1.107
   1,2-Diacyl-sn-glycerol (dihexadecanoyl, n-C16:0) + ATP => ADP + H+ + 1,2-dihexadecanoyl-sn-glycerol 3-phosphate  (cytoplasm)
   Genes: WP_003566327.1 or WP_003565665.1 or WP_003574426.1 or WP_016387828.1 or LPP225_RS13475

116. diacylglycerol kinase (n-C16:1), EC 2.7.1.107
   1,2-Diacyl-sn-glycerol (dihexadec-9-enoyl, n-C16:1) + ATP => ADP + H+ + 1,2-dihexadec-9-enoyl-sn-glycerol 3-phosphate  (cytoplasm)
   Genes: WP_003574426.1 or WP_003566327.1 or WP_003565665.1 or LPP225_RS13475 or WP_016387828.1

117. diacylglycerol kinase (n-C18:0), EC 2.7.1.107
   1,2-Diacyl-sn-glycerol (dioctadecanoyl, n-C18:0) + ATP => ADP + H+ + 1,2-dioctadecanoyl-sn-glycerol 3-phosphate  (cytoplasm)
   Genes: WP_016387828.1 or LPP225_RS13475 or WP_003565665.1 or WP_003566327.1 or WP_003574426.1

118. diacylglycerol kinase (n-C18:1), EC 2.7.1.107
   1,2-Diacyl-sn-glycerol (dioctadec-11-enoyl, n-C18:1) + ATP => ADP + H+ + 1,2-dioctadec-11-enoyl-sn-glycerol 3-phosphate  (cytoplasm)
   Genes: WP_016387828.1 or LPP225_RS13475 or WP_003566327.1 or WP_003565665.1 or WP_003574426.1

119. Ethanolamine-Phosphate Cytidylyltransferase, EC 2.7.7.14
   (2-Aminoethyl)phosphonate + CTP + H+ => CMP-2-aminoethylphosphonate + Diphosphate  (cytoplasm)
   Genes: LPP225_RS10445

120. Glycerol 1,2-cyclic phosphate 2-glycerophosphohydrolase
   Glycerol 1,2-cyclic phosphate + H2O <=> DL-Glyceryl 1-phosphate  (cytoplasm)
   Genes: WP_016379563.1

121. Glycerophosphodiester Phosphodiesterase (Glycerophosphocholine), EC 3.1.4.2, 3.1.4.46
   sn-Glycero-3-phosphocholine + H2O => Choline + Glycerol 3-phosphate + H+  (cytoplasm)
   Genes: LPP225_RS10235 or WP_016366979.1 or LPP225_RS01815 or WP_003574155.1 or LPP225_RS0114280 or WP_016379563.1

122. Choline dehydrogenase (NADP)
   Choline + NADP+ <=> betaine aldehyde + H+ + NADPH  (cytoplasm)
   Genes: LPP225_RS05895 or WP_003574031.1 or LPP225_RS09200 or LPP225_RS02000

123. Choline Kinase, EC 2.7.1.32
   ATP + Choline => ADP + choline phosphate(1-) + H+  (cytoplasm)
   Genes: LPP225_RS13380 or WP_013245763.1

124. Glycerophosphodiester phosphodiesterase (Glycerophosphoethanolamine), EC 3.1.4.46
   sn-Glycero-3-phosphoethanolamine + H2O => Ethanolamine + Glycerol 3-phosphate + H+  (cytoplasm)
   Genes: WP_016366979.1 or LPP225_RS10235 or LPP225_RS0114280 or WP_003574155.1 or LPP225_RS01815 or WP_016379563.1

125. Glycerophosphodiester phosphodiesterase (Glycerophosphoglycerol), EC 3.1.4.46
   Glycerophosphoglycerol + H2O => Glycerol 3-phosphate + Glycerol + H+  (cytoplasm)
   Genes: WP_016366979.1 or LPP225_RS10235 or WP_003574155.1 or LPP225_RS01815 or LPP225_RS0114280

126. anteisoheptadecanoyl-Diacylglycerol kinase, EC 2.7.1.107
   1,2-Dianteisoheptadecanoyl-sn-glycerol + ATP => ADP + H+ + 1,2-dianteisoheptadecanoyl-sn-glycerol 3-phosphate (14-methyl-hexadecanoyl, anteiso-C17)  (cytoplasm)
   Genes: WP_003574426.1 or WP_003565665.1 or WP_003566327.1 or LPP225_RS13475 or WP_016387828.1

127. anteisopentadecanoyl-Diacylglycerol kinase, EC 2.7.1.107
   1,2-Dianteisopentadecanoyl-sn-glycerol + ATP => ADP + H+ + 1,2-dianteisopentadecanoyl-sn-glycerol 3-phosphate (12-methyl-tetradecanoyl, anteiso-C15)  (cytoplasm)
   Genes: LPP225_RS13475 or WP_016387828.1 or WP_003574426.1 or WP_003565665.1 or WP_003566327.1

128. isoheptadecanoyl-Diacylglycerol kinase, EC 2.7.1.107
   1,2-Diisoheptadecanoyl-sn-glycerol + ATP => ADP + H+ + 1,2-diisoheptadecanoyl-sn-glycerol 3-phosphate (15-methyl-hexadecanoyl, iso-C17)  (cytoplasm)
   Genes: WP_016387828.1 or LPP225_RS13475 or WP_003566327.1 or WP_003565665.1 or WP_003574426.1

129. isohexadecanoyl-Diacylglycerol kinase, EC 2.7.1.107
   1,2-Diisohexadecanoyl-sn-glycerol + ATP => ADP + H+ + 1,2-diisohexadecanoyl-sn-glycerol 3-phosphate (14-methyl-pentadecanoyl, iso-C16)  (cytoplasm)
   Genes: WP_016387828.1 or LPP225_RS13475 or WP_003566327.1 or WP_003565665.1 or WP_003574426.1

130. isopentadecanoyl-Diacylglycerol kinase, EC 2.7.1.107
   1,2-Diisopentadecanoyl-sn-glycerol + ATP => ADP + H+ + 1,2-diisopentadecanoyl-sn-glycerol 3-phosphate (13-methyl-tetradecanoyl, iso-C15)  (cytoplasm)
   Genes: LPP225_RS13475 or WP_016387828.1 or WP_003574426.1 or WP_003565665.1 or WP_003566327.1

131. isotetradecanoyl-Diacylglycerol kinase, EC 2.7.1.107
   1,2-Diisotetradecanoyl-sn-glycerol + ATP => ADP + H+ + 1,2-diisotetradecanoyl-sn-glycerol 3-phosphate (12-methyl-tridecanoyl, iso-C14)  (cytoplasm)
   Genes: LPP225_RS13475 or WP_016387828.1 or WP_003574426.1 or WP_003566327.1 or WP_003565665.1

132. Lysolecithin 2,3-acylmutase
   2-Acyl-Sn-Glycero-3-Phosphocholine <=> lysophosphatidylcholine  (cytoplasm)
   Genes: LPP225_RS05250 or LPP225_RS07360 or WP_003564385.1

133. Phosphoethanolamine Cytidyltransferase, EC 2.7.7.14
   CTP + O-phosphonatoethanaminium(1-) + H+ => CDP-ethanolamine(1-) + Diphosphate  (cytoplasm)
   Genes: LPP225_RS10445

134. Alkyl Acylglycerol Phosphoethanolamine Transferase
   1-alkyl 2-acylglycerol + CDP-ethanolamine(1-) + H+ => 1-alkyl 2-acylglycerol 3-phosphoethanolamine + CMP + H2O  (cytoplasm)
   Genes: WP_003565157.1 or LPP225_RS12390